Amino acid metabolism: Valine, Leucine and Isoleucine biosynthesis in an organism or community that the file does not name
Subsystem of bin_48 (msysbio/microbetag), a genome-scale metabolic model of an organism or community that the file does not name. It holds 3 reactions and 3 genes.
The model file names no subsystems; reactions are grouped by the subsystem or pathway that their identifiers have in BiGG, VMH, KEGG or MetaCyc, so a group may be only a fragment of its pathway.

reaction | equation | compartment | EC | gene rule | PMID
Acetolactate synthase (step 2) | 2-(alpha-Hydroxyethyl)thiamine diphosphate + Pyruvate → (S)-2-Acetolactate + Thiamine diphosphate | cytosol | - | SCN18_26_2_15_R4_B_scaffold_576_48190_50058__ or SCN18_26_2_15_R4_B_scaffold_77_197001_199697__ | -
Ketol-acid reductoisomerase | (S)-2-Aceto-2-hydroxybutanoate → (R)-3-Hydroxy-3-methyl-2-oxopentanoate | cytosol | - | SCN18_26_2_15_R4_B_scaffold_576_46596_47615__ | -
Ketol-acid reductoisomerase, (R)-2,3-Dihydroxy-3-methylpentanoate forming | (R)-3-Hydroxy-3-methyl-2-oxopentanoate + H+ + Nicotinamide adenine dinucleotide phosphate - reduced → (R)-2,3-Dihydroxy-3-methylpentanoate + Nicotinamide adenine dinucleotide phosphate | cytosol | - | SCN18_26_2_15_R4_B_scaffold_576_46596_47615__ | -

Genes: SCN18_26_2_15_R4_B_scaffold_576_48190_50058__, SCN18_26_2_15_R4_B_scaffold_77_197001_199697__, SCN18_26_2_15_R4_B_scaffold_576_46596_47615__